AGORA 1.03 Streptococcus equi subsp. equi 4047: Nucleotide interconversion
Organism: Streptococcus equi subsp. equi 4047
65 reactions and 33 genes.

- AMP + ATP <-> 2 ADP in the cytosol. Adenylate Kinase (EC 2.7.4.3), encoded by 148942.4.peg.74.
- AMP + GTP <-> ADP + GDP in the cytosol. Adentylate Kinase (GTP) (EC 2.7.4.10, 2.7.4.4), encoded by 148942.4.peg.74.
- ATP -> 3,5-cyclic AMP(1-) + Diphosphate in the cytosol. Adenylate Cyclase (EC 4.6.1.1), encoded by g.26915.CDS.1866.
- ADPribose + H2O -> AMP + 2 H+ + alpha-D-Ribose 5-phosphate in the cytosol. ADPribose Diphosphatase (EC 3.6.1.13), encoded by g.26915.CDS.1972.
- H2O + adenosine 3,5-bismonophosphate(4-) -> AMP + phosphate in the cytosol. 3, 5-Bisphosphate Nucleotidase (EC 3.1.3.7, 3.1.3.97), encoded by unknown gene.
- ATP + Cytidine -> ADP + CMP + H+ in the cytosol. ATPcytidine 5-Phosphotransferase (EC 2.7.1.213, 2.7.1.48), encoded by g.26915.CDS.101.
- Cytidine + GTP -> CMP + GDP + H+ in the cytosol. cytidine kinase (GTP) (EC 2.7.1.213, 2.7.1.48), encoded by g.26915.CDS.101.
- ATP + CMP <-> ADP + CDP in the cytosol. Cytidylate Kinase (CMP) (EC 2.7.4.14, 2.7.4.25), encoded by g.26915.CDS.1856.
- AMP + CTP <-> ADP + CDP in the cytosol. adenylate kinase (CTP), encoded by 148942.4.peg.74.
- ATP + CDP <-> ADP + CTP in the cytosol. Nucleoside-Diphosphate Kinase (ATP:CDP) (EC 2.7.4.6), encoded by g.26915.CDS.1047.
- CTP + Reduced thioredoxin -> dCTP + H2O + Oxidized thioredoxin in the cytosol. ribonucleoside-triphosphate reductase (CTP) (EC 1.17.4.2), encoded by g.26915.CDS.2170.
- AMP + dCTP <-> ADP + dCDP in the cytosol. adenylate kinase (dCTP), encoded by 148942.4.peg.74.
- ATP + dCMP <-> ADP + dCDP in the cytosol. Cytidylate Kinase (dCMP) (EC 2.7.4.13, 2.7.4.14, 2.7.4.25), encoded by g.26915.CDS.1856.
- ATP + dCDP <-> ADP + dCTP in the cytosol. Nucleoside-Diphosphate Kinase (ATP:dCDP) (EC 2.7.4.6), encoded by g.26915.CDS.1047.
- CDP + Reduced thioredoxin -> dCDP + H2O + Oxidized thioredoxin in the cytosol. Ribonucleoside-Diphosphate Reductase (CDP) (EC 1.17.4.1), encoded by (g.26915.CDS.74 or g.26915.CDS.775) and (g.26915.CDS.2190 or g.26915.CDS.404) and (g.26915.CDS.546 or g.26915.CDS.526).
- ATP + Deoxyuridine -> ADP + dUMP + H+ in the cytosol. Deoxyuridine Kinase (ATP:Deoxyuridine) (EC 2.7.1.145, 2.7.1.21), encoded by g.26915.CDS.1428.
- dUMP + 5,10-Methylenetetrahydrofolate -> 7,8-Dihydrofolate + dTMP in the cytosol. Thymidylate Synthase (EC 2.1.1.45), encoded by g.26915.CDS.1892.
- ATP + dTMP -> ADP + dTDP in the cytosol. DTMP Kinase (EC 2.7.4.12, 2.7.4.13, 2.7.4.9), encoded by g.26915.CDS.1232.
- AMP + dTTP <-> ADP + dTDP in the cytosol. adenylate kinase (dTTP), encoded by 148942.4.peg.74.
- ATP + dTDP <-> ADP + dTTP in the cytosol. Nucleoside-Diphosphate Kinase (ATP:dTDP) (EC 2.7.4.6), encoded by g.26915.CDS.1047.
- dTTP + H2O -> dTMP + H+ + Diphosphate in the cytosol. Nucleoside triphosphate pyrophosphorylase (dttp) (EC 3.6.1.19, 3.6.1.9), no gene assigned.
- ATP + dUMP -> ADP + dUDP in the cytosol. uridylate kinase dUMP, no gene assigned.
- AMP + dUTP <-> ADP + dUDP in the cytosol. adenylate kinase (dUTP), encoded by 148942.4.peg.74.
- ATP + dUDP <-> ADP + dUTP in the cytosol. Nucleoside-Diphosphate Kinase (ATP:dUDP) (EC 2.7.4.6), encoded by g.26915.CDS.1047.
- Deoxyuridine + phosphate <-> 2-Deoxy-D-ribose 1-phosphate + uracil in the cytosol. Deoxyuridine Phosphorylase (EC 2.4.2.1, 2.4.2.2, 2.4.2.3), encoded by ((g.26915.CDS.1100)) or ((g.26915.CDS.1466)).
- ATP + GDP <-> ADP + GTP in the cytosol. Nucleoside-Diphosphate Kinase (ATP:GDP) (EC 2.7.4.6), encoded by g.26915.CDS.1047.
- ATP + UDP <-> ADP + UTP in the cytosol. Nucleoside-Diphosphate Kinase (ATP:UDP) (EC 2.7.4.6), encoded by 148942.4.peg.1006.
- ATP + Ammonium + UTP -> ADP + CTP + 2 H+ + phosphate in the cytosol. CTP Synthase (NH3) (EC 6.3.4.2), encoded by g.26915.CDS.1330.
- Cytidine + UTP -> CMP + H+ + UDP in the cytosol. UTPcytidine 5-phosphotransferase, encoded by g.26915.CDS.101.
- Reduced thioredoxin + UTP -> dUTP + H2O + Oxidized thioredoxin in the cytosol. ribonucleoside-triphosphate reductase (UTP) (EC 1.17.4.2), encoded by g.26915.CDS.2170.
- AMP + UTP <-> ADP + UDP in the cytosol. Uridine triphosphate:AMP phosphotransferase, encoded by 148942.4.peg.74.
- AMP + H2O -> Adenosine + phosphate in the cytosol. 5-Nucleotidase (AMP) (EC 3.1.3.5), encoded by g.26915.CDS.1371.
- Adenosine + phosphate <-> Adenine + alpha-D-Ribose 1-phosphate in the cytosol. Purine-Nucleoside Phosphorylase (Adenosine) (EC 2.4.2.1), encoded by g.26915.CDS.1466.
- phosphate + xanthosine <-> alpha-D-Ribose 1-phosphate + Xanthine in the cytosol. Purine-Nucleoside Phosphorylase (Xanthosine) (EC 2.4.2.-, 2.4.2.1), encoded by g.26915.CDS.1466.
- H2O + Guanosine 3,5-bis(diphosphate) -> GDP + Diphosphate in the cytosol. guanosine-3,5-bis(diphosphate) 3-diphosphatase (EC 3.1.7.2), encoded by g.26915.CDS.1591.
- ADP + Reduced thioredoxin -> dADP + H2O + Oxidized thioredoxin in the cytosol. Ribonucleoside-Diphosphate Reductase (ADP) (EC 1.17.4.1), encoded by (g.26915.CDS.74 or g.26915.CDS.775) and (g.26915.CDS.2190 or g.26915.CDS.404) and (g.26915.CDS.546 or g.26915.CDS.526).
- AMP + dATP <-> ADP + dADP in the cytosol. adenylate kinase (dATP), encoded by 148942.4.peg.74.
- dATP + GMP <-> dADP + GDP in the cytosol. guanylate kinase (GMPdATP) (EC 2.7.4.8), encoded by g.26915.CDS.1765.
- ATP + dADP <-> ADP + dATP in the cytosol. Nucleoside-Diphosphate Kinase (ATP:dADP) (EC 2.7.4.6), encoded by g.26915.CDS.1047.
- ATP + dAMP(2-) <-> ADP + dADP in the cytosol. ATP:AMP Phosphotransferase Ec:2.7.4.11, encoded by g.26915.CDS.966.
- GDP + Reduced thioredoxin -> dGDP + H2O + Oxidized thioredoxin in the cytosol. Ribonucleoside-Diphosphate Reductase (GDP) (EC 1.17.4.1), encoded by (g.26915.CDS.74 or g.26915.CDS.775) and (g.26915.CDS.2190 or g.26915.CDS.404) and (g.26915.CDS.546 or g.26915.CDS.526).
- AMP + dGTP <-> ADP + dGDP in the cytosol. adenylate kinase (dGTP), encoded by 148942.4.peg.74.
- ATP + dGMP <-> ADP + dGDP in the cytosol. Deoxyguanylate Kinase (dGMP:ATP) (EC 2.7.4.12, 2.7.4.13, 2.7.4.8), encoded by g.26915.CDS.1765.
- ATP + dGDP <-> ADP + dGTP in the cytosol. Nucleoside-Diphosphate Kinase (ATP:dGDP) (EC 2.7.4.6), encoded by g.26915.CDS.1047.
- dGTP + H2O -> Deoxyguanosine + triphosphate(5-) in the cytosol. Nucleoside triphosphate tripolyhydrolase (EC 3.1.5.1), encoded by g.26915.CDS.1950.
- ATP + Deoxyguanosine -> ADP + dGMP + H+ in the cytosol. ATP:Deoxyguanosine 5-Phosphotransferase, encoded by (g.26915.CDS.2034 or g.26915.CDS.2232) and (g.26915.CDS.2034 or g.26915.CDS.2232).
- dGMP + H2O -> Deoxyguanosine + phosphate in the cytosol. 5-Nucleotidase (dGMP) (EC 3.1.3.5, 3.1.3.89), encoded by g.26915.CDS.1371.
- AMP + triphosphate(5-) <-> ADP + Diphosphate in the cytosol. adenylate kinase (Inorganic triphosphate) (EC 2.7.4.3), encoded by g.26915.CDS.966.
- Reduced thioredoxin + UDP -> dUDP + H2O + Oxidized thioredoxin in the cytosol. Ribonucleoside-Diphosphate Reductase (UDP) (EC 1.17.4.1), encoded by (g.26915.CDS.74 or g.26915.CDS.775) and (g.26915.CDS.2190 or g.26915.CDS.404) and (g.26915.CDS.546 or g.26915.CDS.526).
- ATP + Reduced thioredoxin -> dATP + H2O + Oxidized thioredoxin in the cytosol. ribonucleoside-triphosphate reductase (ATP) (EC 1.17.4.2), encoded by g.26915.CDS.2170.
- GTP + Reduced thioredoxin -> dGTP + H2O + Oxidized thioredoxin in the cytosol. ribonucleoside-triphosphate reductase (GTP) (EC 1.17.4.2), encoded by g.26915.CDS.2170.
- ATP + Thymidine -> ADP + dTMP + H+ in the cytosol. Thymidine Kinase (ATP:Thymidine) (EC 2.7.1.145, 2.7.1.21), encoded by g.26915.CDS.1428.
- ATP + UMP -> ADP + UDP in the cytosol. uridylate kinase (UMP), encoded by 148942.4.peg.1490.
- L-aspartate(1-) + GTP + IMP -> N6-(1,2-Dicarboxyethyl)-AMP + GDP + 2 H+ + phosphate in the cytosol. Adenylosuccinate Synthase (EC 6.3.4.4), encoded by 148942.4.peg.1911.
- Cytidine + ITP(3-) -> CMP + H+ + IDP(3-) in the cytosol. ITPcytidine 5-phosphotransferase, encoded by g.26915.CDS.1856.
- ATP + IDP(3-) <-> ADP + ITP(3-) in the cytosol. Nucleoside-Diphosphate Kinase (ATP:IDP) (EC 2.7.4.6), encoded by g.26915.CDS.1047.
- 2-deoxyadenosine + H2O + H+ -> Deoxyinosine + Ammonium in the cytosol. Deoxyadenosine Deaminase (EC 3.5.4.4), encoded by g.26915.CDS.834.
- ATP + 2-deoxyadenosine -> ADP + dAMP(2-) + H+ in the cytosol. Deoxyadenosine Kinase (EC 2.7.1.145, 2.7.1.74, 2.7.1.76), encoded by (g.26915.CDS.2034 or g.26915.CDS.2232) and (g.26915.CDS.2034 or g.26915.CDS.2232).
- dAMP(2-) + H2O -> 2-deoxyadenosine + phosphate in the cytosol. 5-Nucleotidase (dAMP) (EC 3.1.3.5, 3.1.3.89), encoded by g.26915.CDS.1371.
- ATP + GMP <-> ADP + GDP in the cytosol. Guanylate Kinase (GMP:ATP) (EC 2.7.4.8), encoded by g.26915.CDS.1765.
- GMP + 2 H+ + NADPH -> IMP + NADP+ + Ammonium in the cytosol. GMP Reductase (EC 1.7.1.7), encoded by g.26915.CDS.1672.
- H2O + IMP + NAD+ -> H+ + NADH + Xanthosine 5-phosphate in the cytosol. IMP Dehydrogenase (EC 1.1.1.205), encoded by 148942.4.peg.2018.
- ATP + L-glutamine + H2O + Xanthosine 5-phosphate -> AMP + L-glutamate(1-) + GMP + 2 H+ + Diphosphate in the cytosol. GMP Synthase (EC 6.3.5.2), encoded by 148942.4.peg.1069.
- GMP + H2O -> Guanosine + phosphate in the cytosol. 5-Nucleotidase (GMP) (EC 3.1.3.5), encoded by g.26915.CDS.1371.
- H2O + Xanthosine 5-phosphate -> phosphate + xanthosine in the cytosol. 5-Nucleotidase (XMP) (EC 3.1.3.5), encoded by g.26915.CDS.1371.